One subsystem of AGORA2 Pseudomonas aeruginosa PADK2 CF510, a genome-scale metabolic model of Pseudomonas aeruginosa PADK2 CF510, version 2.01: 3 reactions and 5 genes.
Reactions are grouped by the subsystem they have in other AGORA2 strains.

- (R)-5-Diphosphomevalonate + ATP → ADP + CO2 + Isopentenyl diphosphate + phosphate in the cytoplasm. Diphosphomevalonate Decarboxylase, Cytosol, encoded by WP_003116140.1.
- Farnesyl diphosphate ⇌ alpha-Farnesene + Diphosphate in the cytoplasm. (2E,6E)-farnesyl-diphosphate diphosphate-lyase(alpha-farnesene-forming), encoded by CF510_RS53025 or WP_003087653.1.
- ATP + (R)-mevalonate → (R)-5-phosphonatomevalonate(3-) + ADP + H+ in the cytoplasm. Mevalonate Kinase (ATP) Cytosol, encoded by CF510_RS54560 or WP_003106865.1.

Genes: WP_003116140.1, CF510_RS53025, WP_003087653.1, CF510_RS54560, WP_003106865.1

Subsystem: Squalene and cholesterol synthesis